Glycolysis / Gluconeogenesis in Prevotella baroniae DSM 16972 JCM 13447
Subsystem of EMBL GEMs Prevotella baroniae DSM 16972 JCM 13447, a genome-scale metabolic model of Prevotella baroniae DSM 16972 JCM 13447. It holds 17 reactions and 24 genes.
The model file names no subsystems; reactions are grouped by the subsystem or pathway that their identifiers have in BiGG, VMH, KEGG or MetaCyc, so a group may be only a fragment of its pathway.

reaction | equation | compartment | EC | gene rule | PMID
Alcohol dehydrogenase (ethanol, NADP) | Ethanol + NADP+ <=> Acetaldehyde + H+ + NADPH | cytosol | 1.1.1.1, 1.1.1.184, 1.1.1.2 | WP_036889934.1 | -
Enolase | D-Glycerate 2-phosphate <=> H2O + Phosphoenolpyruvate | cytosol | 4.2.1.11 | WP_027444746.1 | -
Pyruvate kinase | ADP + H+ + Phosphoenolpyruvate => ATP + Pyruvate | cytosol | 2.7.1.40 | WP_021589791.1 or WP_027444698.1 | -
Glycine-cleavage complex | NAD+ + Dihydrolipolprotein => H+ + NADH + Lipoylprotein | cytosol | 1.8.1.4 | WP_025881896.1 or (WP_025881896.1 and WP_027444425.1 and WP_027444426.1 and WP_027444427.1) | -
Hexokinase (D-glucose:ATP) | ATP + D-Glucose => ADP + D-Glucose 6-phosphate + H+ | cytosol | 2.7.1.2 | WP_021588450.1 or WP_021590669.1 | -
Glucose-6-phosphate isomerase | D-Glucose 6-phosphate <=> D-Fructose 6-phosphate | cytosol | 5.3.1.9 | WP_025880778.1 | -
Phosphofructokinase | ATP + D-Fructose 6-phosphate => ADP + D-Fructose 1,6-bisphosphate + H+ | cytosol | 2.7.1.11 | WP_027444848.1 | -
Fructose-bisphosphate aldolase | D-Fructose 1,6-bisphosphate <=> Dihydroxyacetone phosphate + Glyceraldehyde 3-phosphate | cytosol | 4.1.2.13 | WP_021589070.1 | -
Triose-phosphate isomerase | Dihydroxyacetone phosphate <=> Glyceraldehyde 3-phosphate | cytosol | 5.3.1.1 | WP_025881697.1 | -
Glyceraldehyde-3-phosphate dehydrogenase | Glyceraldehyde 3-phosphate + NAD+ + Phosphate <=> 3-Phospho-D-glyceroyl phosphate + H+ + NADH | cytosol | 1.2.1.59 | WP_021590489.1 | -
Phosphoglycerate kinase | 3-Phospho-D-glycerate + ATP <=> 3-Phospho-D-glyceroyl phosphate + ADP | cytosol | 2.7.2.3 | WP_025881697.1 | -
Fructose-bisphosphatase | D-Fructose 1,6-bisphosphate + H2O => D-Fructose 6-phosphate + Phosphate | cytosol | 3.1.3.11 | WP_025880694.1 | -
Phosphofructokinase (ppi-dependent | D-Fructose 6-phosphate + Diphosphate => D-Fructose 1,6-bisphosphate + H+ + Phosphate | cytosol | 2.7.1.90 | WP_025881004.1 | -
Phosphoglycerate mutase | D-Glycerate 2-phosphate <=> 3-Phospho-D-glycerate | cytosol | 5.4.2.12 | WP_021588656.1 or WP_025881184.1 or WP_027444783.1 | -
Glycogen phosphorylase | Glycogen + Phosphate => D-Glucose 1-phosphate | cytosol | - | WP_027444376.1 or WP_027444911.1 | -
Glucose-1-phosphate adenylyltransferase | ATP + D-Glucose 1-phosphate + H+ => ADPglucose + Diphosphate | cytosol | 2.7.7.27 | - | -
Glycogen synthase (ADPGlc) | ADPglucose => ADP + Glycogen + H+ | cytosol | 2.4.1.21 | WP_025880051.1 or WP_025881178.1 | -

Genes: WP_036889934.1, WP_027444746.1, WP_021589070.1, WP_025880694.1, WP_021590489.1, WP_025881896.1, WP_027444425.1, WP_027444426.1, WP_027444427.1, WP_027444376.1, WP_027444911.1, WP_025880051.1, WP_025881178.1, WP_021588450.1, WP_021590669.1, WP_027444848.1, WP_025881004.1, WP_025880778.1, WP_025881697.1, WP_021588656.1, WP_025881184.1, WP_027444783.1, WP_021589791.1, WP_027444698.1